# Cardiolipin Biosynthesis CL(16:0/14:0/22:6(4Z,7Z,10Z,13Z,16Z,19Z)/20:4(5Z,8Z,11Z,14Z)) (SMP0280209)

Organism: Mus musculus
Category: Metabolite Pathway / Metabolic

## Description
Cardiolipin (CL) is an important component of the inner mitochondrial membrane where it constitutes about 20% of the total lipid composition. It is essential for the optimal function of numerous enzymes that are involved in mitochondrial energy metabolism (Wikipedia). Cardiolipin biosynthesis occurs mainly in the mitochondria, but there also exists an alternative synthesis route for CDP-diacylglycerol that takes place in the endoplasmic reticulum. This second route may supplement this pathway. All membrane-localized enzymes are coloured dark green in the image. First, dihydroxyacetone phosphate (or glycerone phosphate) from glycolysis is used by the cytosolic enzyme glycerol-3-phosphate dehydrogenase [NAD(+)] to synthesize sn-glycerol 3-phosphate. Second, the mitochondrial outer membrane enzyme glycerol-3-phosphate acyltransferase esterifies an acyl-group to the sn-1 position of sn-glycerol 3-phosphate to form 1-acyl-sn-glycerol 3-phosphate (lysophosphatidic acid or LPA). Third, the enzyme 1-acyl-sn-glycerol-3-phosphate acyltransferase converts LPA into phosphatidic acid (PA or 1,2-diacyl-sn-glycerol 3-phosphate) by esterifying an acyl-group to the sn-2 position of the glycerol backbone. PA is then transferred to the inner mitochondrial membrane to continue cardiolipin synthesis. Fourth, magnesium-dependent phosphatidate cytidylyltransferase catalyzes the conversion of PA into CDP-diacylglycerol. Fifth, CDP-diacylglycerol--glycerol-3-phosphate 3-phosphatidyltransferase synthesizes phosphatidylglycerophosphate (PGP). Sixth, phosphatidylglycerophosphatase and protein-tyrosine phosphatase dephosphorylates PGP to form phosphatidylglycerol (PG). Last, cardiolipin synthase catalyzes the synthesis of cardiolipin by transferring a phosphatidyl group from a second CDP-diacylglycerol to PG. It requires a divalent metal cation cofactor.

## Proteins
Glycerol-3-phosphate dehydrogenase [NAD(+)], cytoplasmic (Gpd1, P13707); Glycerol-3-phosphate dehydrogenase [NAD(+)], cytoplasmic (Gpd1, Q5DTS5); 1-Acyl-sn-glycerol-3-phosphate acyltransferase epsilon (Agpat5, Q9D1E8); 1-acyl-sn-glycerol-3-phosphate acyltransferase epsilon (Agpat5, Q8CGN6); Phosphatidate cytidylyltransferase 2 (Cds2, Q99L43); Phosphatidate cytidylyltransferase 2 (Cds2, Q6NSU1); CDP-diacylglycerol--glycerol-3-phosphate 3-phosphatidyltransferase, mitochondrial (Pgs1, Q8BHF7); CDP-diacylglycerol--glycerol-3-phosphate 3-phosphatidyltransferase, mitochondrial (Pgs1, Q8R4R7); Phosphatidylglycerophosphatase and protein-tyrosine phosphatase 1 (Ptpmt1, Q66GT5); Phosphatidylglycerophosphatase and protein-tyrosine phosphatase 1 (Ptpmt1, Q9D622); Glycerol-3-phosphate acyltransferase; Cardiolipin synthase

## Genes in the diagram
Gpam, Crls1

## Metabolites
CDP-DG(16:0/14:0); CDP-DG(22:6(4Z,7Z,10Z,13Z,16Z,19Z)/20:4(5Z,8Z,11Z,14Z)); Coenzyme A; Cytidine monophosphate; Cytidine triphosphate; Dihydroxyacetone phosphate; Glycerol 3-phosphate; Hydrogen Ion; LysoPA(16:0/0:0); NAD; NADH; PA(16:0/14:0); PG(16:0/16:0); PGP(16:0/14:0); Phosphate; Pyrophosphate; Tetradecanoyl-CoA ; Water

## Reactions among these elements
1. Dihydroxyacetone phosphate + NADH => Glycerol 3-phosphate + NAD; catalysed by Glycerol-3-phosphate dehydrogenase [NAD(+)], cytoplasmic (Gpd1)

## References
PMID 3027100, PMID 3755721, PMID 3015943, PMID 1721057, PMID 16682971, PMID 16141072